One subsystem of filtered-Reactions.tbl (DriesClose/Validation-PaRMMoSaHN), a genome-scale metabolic model of an organism or community that the file does not name: 4 reactions and 2 genes.

1. UDP-N-acetyl-D-glucosamine 2-epimerase, EC 5.1.3.14
   H2O + UDP-N-acetylglucosamine => UDP + N-Acetyl-D-mannosamine  (cytosol)
   Genes: MAHDIM_07225

2. UDP-N-acetyl-D-glucosamine 2-epimerase, EC 5.1.3.14
   UDP-N-acetylglucosamine <=> UDP-N-acetyl-D-mannosamine  (cytosol)
   Genes: MAHDIM_07225

3. N-acetyl-D-mannosamine N-acetylmannosaminohydrolase, EC 5.1.3.14
   H2O + UDP-N-acetyl-D-mannosamine => UDP + N-Acetyl-D-mannosamine  (cytosol)
   Genes: MAHDIM_07225

4. UDP-N-acetyl-D-glucosamine:undecaprenyl-phosphate N-acetyl-D-glucosamine phosphotransferase, EC 2.7.8.33
   UDP-N-acetylglucosamine + Undecaprenylphosphate <=> UMP + Undecaprenyl diphospho N-acetyl-glucosamine  (cytosol)
   Genes: MAHDIM_10180

Genes: MAHDIM_07225, MAHDIM_10180

Subsystem: Escherichia coli serotype O:1B/Salmonella enterica serotype O:42 O antigen biosynthesis